One subsystem of AGORA2 Enterococcus faecalis T10, a genome-scale metabolic model of Enterococcus faecalis T10, version 2.01: 9 reactions and 10 genes.

- Adenylyl-[ThiS protein] + S-sulfanylcysteine-[IscS protein] + NADPH <=> AMP + HS-[IscS protein] + NADP+ + Thiocarboxy-[ThiS protein] in the cytosol. tRNA uracil 4-sulfurtransferase, encoded by 1169295.3.2348_15.peg.
- ATP + L-cysteine + 1-deoxy-D-xylulose 5-phosphate + L-tyrosine => 4-Hydroxy-benzyl alcohol + 4-Methyl-5-(2-phosphoethyl)-thiazole + L-alanine + AMP + CO2 + H2O + H+ + Diphosphate in the cytosol. thiazole phosphate synthesis, encoded by unknown genes and (WMW_RS11680 or WMW_RS13245) and unknown gene.
- 2-Methyl-4-amino-5-hydroxymethylpyrimidine diphosphate + 4-Methyl-5-(2-phosphoethyl)-thiazole + H+ => Diphosphate + Thiamin monophosphate in the cytosol. thiamine-phosphate diphosphorylase (EC 2.5.1.3), encoded by WMW_RS14210.
- 2-Methyl-4-amino-5-hydroxymethylpyrimidine diphosphate + 4-Methyl-5-[2-(phosphonooxy)ethyl]-1,3-thiazole-2-carboxylate + 2 H+ <=> CO2 + Diphosphate + Thiamin monophosphate in the cytosol. Thiamine-phosphate diphosphorylase, encoded by 1169295.3.2176_5.peg.
- ATP + Thiamin => AMP + H+ + Thiamine diphosphate in the cytosol. Thiamin Pyrophosphokinase (Ec 2.7.6.2), encoded by WMW_RS15825.
- H2O + Thiamin => 4-Amino-5-hydroxymethyl-2-methylpyrimidine + 4-Methyl-5-(2-hydroxyethyl)-thiazole + H+ in the cytosol. thiaminase (EC 3.5.99.2), encoded by WMW_RS14165.
- 4-Amino-5-hydroxymethyl-2-methylpyrimidine + ATP => 4-Amino-2-methyl-5-phosphomethylpyrimidine + ADP + H+ in the cytosol. hydroxymethylpyrimidine kinase (ATP) (EC 2.7.1.49), encoded by WMW_RS14205.
- 4-Amino-2-methyl-5-phosphomethylpyrimidine + ATP => 2-Methyl-4-amino-5-hydroxymethylpyrimidine diphosphate + ADP in the cytosol. phosphomethylpyrimidine kinase (EC 2.7.4.7), encoded by 1169295.3.2175_18.peg.
- 4-Methyl-5-(2-hydroxyethyl)-thiazole + ATP => 4-Methyl-5-(2-phosphoethyl)-thiazole + ADP + H+ in the cytosol. hydroxyethylthiazole kinase (EC 2.7.1.50), encoded by WMW_RS14215.

Subsystem: Thiamine metabolism